Tyrosine metabolism in Lampropedia cohaerens
Subsystem of 1610491.6 (emmamglass/ProbioticsAndWomensHealth), a genome-scale metabolic model of Lampropedia cohaerens. It holds 5 reactions and 13 genes.
The model file names no subsystems; reactions are grouped by the subsystem or pathway that their identifiers have in BiGG, VMH, KEGG or MetaCyc, so a group may be only a fragment of its pathway.
The model names genes by KEGG entries, such as bul:BW21_1944. These are probably homologs, not this organism's own genes.

1. 3,4-Dihydroxyphenylglycolaldehyde Reductase, EC 1.1.1.1
   3,4-Dihydroxymandelaldehyde + NADH + H+ ⇌ 3,4-Dihydroxyphenylethyleneglycol + NAD  (cytosol)
   Genes: bul:BW21_1944 or ctt:CtCNB1_4266 or btei:WS51_28960 or reh:H16_B1699 or std:SPPN_10495 or msl:Msil_1821 or rpa:RPA2018 or snz:DC008_30700

2. 3,4-Dihydroxy-L-Phenylalanine:Oxygen 4,5-Oxidoreductase (Recyclizing), EC 1.13.11.-, 1.13.11.29
   L-Dopa + O2 → 4-(L-Alanin-3-yl)-2-hydroxy-cis,cis-muconate 6-semialdehyde + H+  (cytosol)
   Genes: nao:Y958_23460 or amon:H9L24_05280

3. 3-Fumarylpyruvate Fumarylhydrolase, EC 3.7.1.-, 3.7.1.20, 3.7.1.5
   3-Fumarylpyruvate + H2O → Pyruvate + H+ + Fumarate  (cytosol)
   Genes: melm:C7H73_09350

4. rxn01203, EC 4.1.2.-
   Pyruvate + 4-Oxobutanoate ⇌ 2,4-Dihydroxyhept-2-enedioate  (cytosol)
   Genes: dac:Daci_0292

5. Gentisate:oxygen 1,2-oxidoreductase (decyclizing), EC 1.13.11.4
   Gentisate + O2 → Maleylpyruvate + H+  (cytosol)
   Genes: pspw:BJG93_04730

Genes: bul:BW21_1944, ctt:CtCNB1_4266, btei:WS51_28960, reh:H16_B1699, std:SPPN_10495, msl:Msil_1821, rpa:RPA2018, snz:DC008_30700, nao:Y958_23460, amon:H9L24_05280, melm:C7H73_09350, dac:Daci_0292, pspw:BJG93_04730